NP_bin_50_pep (JianfengLiu1/Biohydrogen_GEMs_iMeta): genome-scale metabolic model of an organism or community that the file does not name
File NP_bin_50_pep.xml in the GitHub repository JianfengLiu1/Biohydrogen_GEMs_iMeta.

The model has 716 reactions, 545 metabolites and 232 genes. Metabolites by compartment: cytosol 409, extracellular space 101, periplasm 35.
The model file names no subsystems; reactions are grouped by the subsystem or pathway that their identifiers have in BiGG, VMH, KEGG or MetaCyc, so a group may be only a fragment of its pathway.

Subsystems (reactions, genes):
- Reactions with no subsystem: 109, 1
- Nucleotide Salvage Pathway: 63, 21
- Transport: 48, 17
- Alternate Carbon Metabolism: 42, 26
- Cofactor and Prosthetic Group Biosynthesis: 41, 18
- Purine and Pyrimidine Biosynthesis: 23, 13
- Arginine and proline metabolism: 21, 10
- Glycolysis / Gluconeogenesis: 17, 15
- Transport, extracellular: 16, 4
- Cell Envelope Biosynthesis: 16, 13
- Tyrosine, Tryptophan, and Phenylalanine Metabolism: 16, 13
- Valine, leucine, and isoleucine metabolism: 15, 7
- Transport, Outer Membrane Porin: 13, 0
- Methionine Metabolism: 11, 5
- Threonine and Lysine Metabolism: 11, 5
- Histidine metabolism: 11, 9
- ATP-driven transport: 10, 3
- Murein Biosynthesis: 10, 5
- Nucleotide Metabolism: 9, 3
- Murein Recycling: 9, 3
- Inorganic Ion Transport and Metabolism: 9, 0
- Pentose phosphate pathway: 9, 6
- Amino Acid Metabolism: 8, 6
- Metabolite Repair: 8, 2
- Cysteine Metabolism: 7, 3
- Transport, Inner Membrane: 7, 1
- Folate Metabolism: 7, 7
- Exchange and demand reactions: 6, 0
- Aromatic Compounds Degradation, Nicotinic acid pathway: 6, 0
- Cofactor and Prosthetic Group Metabolism: 6, 3
- Glycine and Serine Metabolism: 6, 8
- Citric Acid Cycle: 5, 6
- Transport, Outer Membrane: 5, 0
- Butanoate metabolism: 4, 2
- Fructose and mannose metabolism: 4, 2
- Galactose metabolism: 4, 2
- Amino acids and related molecules: 4, 3
- Mannan Metabolism: 4, 1
- Glutamate metabolism: 4, 5
- Oxidative Phosphorylation: 4, 3
- Central Metabolism: 3, 1
- Transport of unknown mechanism: 3, 0
- Pyruvate metabolism: 3, 6
- Nucleotides: 3, 2
- Carbohydrate Metabolism: 3, 3
- Purine metabolism: 3, 2
- Secondary transporters: 3, 2
- Pyrimidine metabolism: 3, 2
- NAD Metabolism: 3, 1
- Alanine and Aspartate Metabolism: 2, 2
- Phenylalanine, tyrosine and tryptophan biosynthesis: 2, 3
- Aromatic Compound degradation: 2, 0
- Starch and sucrose metabolism: 2, 2
- ROS Detoxification: 2, 2
- Membrane bioenergetics: 2, 1
- One carbon pool by folate: 2, 3
- Glycine, serine and threonine metabolism: 2, 2
- Glucan Metabolism: 2, 1
- Terpenoid backbone biosynthesis: 2, 0
- Amino acid metabolism: Valine, Leucine and Isoleucine biosynthesis: 2, 1
- Nucleotides and nucleic acids: 2, 1
- Biomass and maintenance functions: 2, 1
- TCA cycle: 2, 2
- Gluconeogenesis: 2, 0
- Xylan Metabolism: 2, 1
- Membrane Lipid Metabolism: 1, 4
- Aminosugars metabolism: 1, 0
- Propanoate metabolism: 1, 1
- IMP Biosynthesis: 1, 1
- Stickland Reaction: 1, 1
- Ubiquinone and other terpenoid-quinone biosynthesis: 1, 0
- Cell Envelope Biosynthesis, Cellulose Metabolism: 1, 0
- Cellulose Metabolism: 1, 0
- Folate biosynthesis: 1, 0
- Iron uptake and metabolism: 1, 0
- Glyoxylate Metabolism: 1, 0
- Glyoxylate and dicarboxylate metabolism: 1, 1
- Nitrite metabolism: 1, 1
- Fatty acid synthesis: 1, 3
- Laminarine Metabolism: 1, 1
- Alternate Carbon: 1, 0
- Lipid Metabolism: 1, 1
- Oxidoreduction of electron transfer metabolites: 1, 1
- Nicotinate and nicotinamide metabolism: 1, 1
- Other: 1, 0
- Nitrogen metabolism: 1, 0
- Valine, leucine and isoleucine degradation: 1, 1
- Vitamin B6 metabolism: 1, 0
- FUM transport: 1, 0
- Sulfur metabolism: 1, 0
- Aminosugar metabolism: 1, 1
- Cell Wall/Membrane/Envelope Metabolism: 1, 1
- Amino sugar and nucleotide sugar metabolism: 1, 0
- Channel-type facilitator: 1, 2

Biomass reaction Biomass reaction: 0.000223 10-Formyltetrahydrofolate + 0.513689 L-Alanine + 0.000223 S-Adenosyl-L-methionine + 0.295792 L-Arginine + 0.241055 L-Asparagine + 0.241055 L-Aspartate + 54.1248 ATP + 0.005205 Calcium + 0.005205 Chloride + 0.000576 Coenzyme A + 0.0001 Co2+ + 0.133508 CTP + 0.000709 Copper + 0.09158 L-Cysteine + 0.026166 DATP + 0.027017 DCTP + 0.027017 DGTP + 0.026166 DTTP + 0.000223 Flavin adenine dinucleotide oxidized + 0.006715 Fe2+ + 0.007808 Iron (Fe3+) + 0.26316 L-Glutamine + 0.26316 L-Glutamate + 0.612638 Glycine + 0.215096 GTP + 48.6015 H2O + 0.094738 L-Histidine + 0.290529 L-Isoleucine + 0.195193 Potassium + 0.450531 L-Leucine + 0.343161 L-Lysine + 0.153686 L-Methionine + 0.008675 Magnesium + 0.000223 5,10-Methylenetetrahydrofolate + 0.000691 Manganese + 0.0001 Menaquinol 8 + 0.001831 Nicotinamide adenine dinucleotide + 0.000447 Nicotinamide adenine dinucleotide phosphate + 0.185265 L-Phenylalanine + 0.221055 L-Proline + 0.000223 Pyridoxal 5'-phosphate + 0.000223 Riboflavin C17H20N4O6 + 0.215792 L-Serine + 0.004338 Sulfate + 0.000223 5,6,7,8-Tetrahydrofolate + 0.000223 Thiamine diphosphate + 0.253687 L-Threonine + 0.056843 L-Tryptophan + 0.137896 L-Tyrosine + 0.1 Undecaprenyl-diphospho-N-acetylmuramoyl-(N-acetylglucosamine)-L-ala-D-glu-meso-2,6-diaminopimeloyl-D-ala-D-ala + 0.144104 UTP + 0.423162 L-Valine + 0.000341 Zinc => 53.95 ADP + 53.95 H+ + 53.9457 Phosphate + 0.773903 Diphosphate